One subsystem of Path2Models BMID000000142277, a genome-scale metabolic model of Lactococcus lactis subsp. cremoris UC509.9: 2 reactions and 1 gene.
The model assigns no subsystems; reactions are grouped by the KEGG pathway of their KEGG reaction, so a group may be only a fragment of its pathway. Arrows are two-way because the pipeline did not curate directions.

1. 2-phenylacetamide amidohydrolase, EC 3.5.1.4
   H(+) + H2O + 2-phenylacetamide <=> H(+) + NH4(+) + phenylacetate  (intracellular)
   Genes: uc509_0159

2. R05551, EC 3.5.1.4, 3.5.1.49
   H2O + acrylamide <=> acrylate + NH4(+)  (intracellular)
   Genes: uc509_0159

Subsystem: Styrene degradation